One subsystem of AGORA 1.03 Bilophila wadsworthia 3_1_6, a genome-scale metabolic model of Bilophila wadsworthia 3_1_6: 11 reactions and 12 genes.

reaction | equation | compartment | EC | gene rule | PMID
Hexosaminidase | N,N-diacetylchitobiose + H2O <=> 2 N-acetyl-D-glucosamine | cytosol | 3.2.1.52 | 563192.3.peg.1035 | -
CDPglucose 4,6-hydro-lyase | CDPglucose => CDP-4-dehydro-6-deoxy-D-glucose + H2O | cytosol | - | 563192.3.peg.2361 | -
Glutamine-Fructose-6-Phosphate Transaminase | D-Fructose 6-phosphate + L-glutamine => D-Glucosamine 6-phosphate + L-glutamate(1-) | cytosol | 2.6.1.16 | 563192.3.peg.2396 | -
UDP-N-Acetylglucosamine Diphosphorylase | N-Acetyl-D-glucosamine 1-phosphate + H+ + UTP => Diphosphate + UDP-N-acetyl-alpha-D-glucosamine(2-) | cytosol | 2.7.7.23 | 563192.3.peg.2699 | -
UDP-N-acetylglucosamine 2-epimerase | UDP-N-acetyl-alpha-D-glucosamine(2-) <=> UDP-N-acetyl-D-mannosamine | cytosol | 5.1.3.14 | 563192.3.peg.2596 | -
UDP-N-acetyl-D-glucosamine 2-epimerase (Hydrolysis) | H2O + UDP-N-acetyl-alpha-D-glucosamine(2-) <=> N-acetyl-D-mannosamine + H+ + UDP | cytosol | 3.2.1.183, 5.1.3.14, 5.1.3.7 | 563192.3.peg.2596 | -
N-acetylneuraminate synthase | N-acetyl-D-mannosamine + H2O + Phosphoenolpyruvate => N-acetylneuraminate + phosphate | cytosol | - | 563192.3.peg.2366 | -
CMP Sialic Acid Synthase | N-acetylneuraminate + CTP => CMP-N-acetyl-beta-neuraminate(2-) + Diphosphate | cytosol | - | 563192.3.peg.2573 | -
UDP-N-Acetylglucosamine 4-Epimerase | UDP-N-acetyl-alpha-D-glucosamine(2-) <=> UDP-N-acetyl-D-galactosamine(2-) | cytosol | 5.1.3.2, 5.1.3.7 | 563192.3.peg.1355 or 563192.3.peg.3899 or 563192.3.peg.986 | -
UDP-N-acetylglucosamine acyltransferase | (R)-3-Hydroxytetradecanoyl-[acyl-carrier protein] + UDP-N-acetyl-alpha-D-glucosamine(2-) <=> acyl carrier protein + UDP-3-O-(3-hydroxytetradecanoyl)-N-acetylglucosamine | cytosol | 2.3.1.129 | 563192.3.peg.3304 | -
UDP-N-acetylglucosamine 1-carboxyvinyltransferase (EC 2.5.1.7) | Phosphoenolpyruvate + UDP-N-acetyl-alpha-D-glucosamine(2-) <=> phosphate + UDP-N-acetyl-3-O-(1-carboxyvinyl)-D-glucosamine | cytosol | 2.5.1.7 | 563192.3.peg.2690 | -

Genes: 563192.3.peg.2366, 563192.3.peg.1035, 563192.3.peg.2361, 563192.3.peg.2573, 563192.3.peg.2396, 563192.3.peg.2596, 563192.3.peg.1355, 563192.3.peg.3899, 563192.3.peg.986, 563192.3.peg.3304, 563192.3.peg.2690, 563192.3.peg.2699

Subsystem: Aminosugar metabolism